AGORA2 Staphylococcus aureus subsp aureus PB32: Valine, leucine, and isoleucine metabolism
Organism: Staphylococcus aureus subsp aureus PB32
33 reactions and 26 genes.

1. (S)-2-methylbutanoyl-CoA:enzyme N6-(dihydrolipoyl)lysine S-(2-methylbutanoyl)transferase (2MEBCOADH), EC 2.3.1.168
   2-methylbutanoyl-CoA(4-) + dihydrolipoamide ⇌ S-(2-Methylbutanoyl)-dihydrolipoamide + CoA  (cytosol)
   Genes: D933_RS0106465

2. 3-methylbutanoyl-CoA:enzyme N6-(dihydrolipoyl)lysine (3MEBCOADH), EC 2.3.1.168
   dihydrolipoamide + Isovaleryl-CoA ⇌ S-(2-Methylbutanoyl)-dihydrolipoamide + CoA  (cytosol)
   Genes: D933_RS0106465

3. LPAMMBT2, EC 1.2.4.4
   2-Methyl-1-hydroxybutyl-TPP + lipoamide ⇌ S-(2-Methylbutanoyl)-dihydrolipoamide + Thiamine diphosphate  (cytosol)
   Genes: D933_RS0106460 and D933_RS0106455

4. Branched-chain alpha-keto acid dehydrogenase, E1 component, beta subunit (EC 1.2.4.4) (3MOBDC2)
   3-methyl-2-oxobutanoate + H+ + Thiamine diphosphate → 2-Methyl-1-hydroxypropyl-TPP + CO2  (cytosol)
   Genes: D933_RS0106455 and D933_RS0106460

5. LPAMMPT, EC 1.2.4.4
   2-Methyl-1-hydroxypropyl-TPP + lipoamide ⇌ S-(2-Methylpropanoyl)-dihydrolipoamide + Thiamine diphosphate  (cytosol)
   Genes: D933_RS0106455 and D933_RS0106460

6. 2-methylpropanoyl-coa[c]:enzyme N6-(dihydrolipoyl)lysine (DHLCOALT), EC 2.3.1.168
   dihydrolipoamide + isobutyryl-CoA(4-) ⇌ S-(2-Methylpropanoyl)-dihydrolipoamide + CoA  (cytosol)
   Genes: D933_RS0106465

7. 3 methyl 2 oxopentanoate decarboxylase (3MOPDC2), EC 1.2.4.4
   3-methyl-2-oxopentanoate + H+ + Thiamine diphosphate → 2-Methyl-1-hydroxybutyl-TPP + CO2  (cytosol)
   Genes: D933_RS0106460 and D933_RS0106455

8. 4-methyl-2-oxopentanoate decarboxylase (4MOPDC2), EC 1.2.4.4
   4-methyl-2-oxopentanoate + H+ + Thiamine diphosphate → 3-Methyl-1-hydroxybutyl-TPP + CO2  (cytosol)
   Genes: D933_RS0106455 and D933_RS0106460

9. LPAMMBT, EC 1.2.4.4
   3-Methyl-1-hydroxybutyl-TPP + lipoamide ⇌ S-(3-Methylbutanoyl)-dihydrolipoamide + Thiamine diphosphate  (cytosol)
   Genes: D933_RS0106460 and D933_RS0106455

10. (S)-2-Aceto-2-hydroxybutanoate pyruvate-lyase (carboxylating) (ACHBPL), EC 2.2.1.6
   2-Oxobutanoate + Hydroxy ethyl Thiamin diphosphate ⇌ (S)-2-Aceto-2-hydroxybutanoate + Thiamine diphosphate  (cytosol)
   Genes: 1265302.3.2511_7.peg or 1265302.3.2512_6.peg

11. (S)-2-Aceto-2-hydroxybutanoate isomerase (2AHBUTI), EC 1.1.1.86, 5.4.99.3
   (S)-2-Aceto-2-hydroxybutanoate ⇌ (R)-3-Hydroxy-3-methyl-2-oxopentanoate  (cytosol)
   Genes: D933_RS0113910

12. (R)-2,3-Dihydroxy-3-methylpentanoate:NADP+ oxidoreductase (23DHMPO), EC 1.1.1.86
   (R)-2,3-Dihydroxy-3-methylpentanoate + NADP+ ⇌ (R)-3-Hydroxy-3-methyl-2-oxopentanoate + H+ + NADPH  (cytosol)
   Genes: D933_RS0113910

13. ketol-acid reductoisomerase (2-Acetolactate) (KARA2), EC 1.1.1.86
   (S)-2-Aceto-2-hydroxybutanoate + H+ + NADPH ⇌ (R)-2,3-Dihydroxy-3-methylpentanoate + NADP+  (cytosol)
   Genes: 1265302.3.2510.peg

14. Dihydroxy-acid dehydratase (2,3-dihydroxy-3-methylpentanoate) (DHAD2), EC 4.2.1.9
   (R)-2,3-Dihydroxy-3-methylpentanoate → 3-methyl-2-oxopentanoate + H2O  (cytosol)
   Genes: 1265302.3.2513.peg

15. Isoleucine Transaminase (ILETA), EC 2.6.1.42
   2-Oxoglutarate + L-isoleucine ⇌ 3-methyl-2-oxopentanoate + L-glutamate  (cytosol)
   Genes: 1265302.3.1446_18.peg

16. Leucine Transaminase (LEUTA), EC 2.6.1.42, 2.6.1.6, 2.6.1.67
   2-Oxoglutarate + L-leucine ⇌ 4-methyl-2-oxopentanoate + L-glutamate  (cytosol)
   Genes: 1265302.3.1446_18.peg

17. Valine Transaminase (VALTA), EC 2.6.1.42, 2.6.1.6
   2-Oxoglutarate + L-valine ⇌ 3-methyl-2-oxobutanoate + L-glutamate  (cytosol)
   Genes: 1265302.3.1446_18.peg

18. 3-methyl-2-oxobutanoate synthase (3MOBS), EC 2.3.3.13, 4.1.3.12
   3-Carboxy-3-hydroxy-4-methylpentanoate + CoA + H+ ⇌ 3-methyl-2-oxobutanoate + Acetyl-CoA + H2O  (cytosol)
   Genes: 1265302.3.2509.peg

19. pyruvatethiamin diphosphate acetaldehydetransferase (ACLS_a), EC 2.2.1.6
   H+ + Pyruvate + Thiamine diphosphate → CO2 + Hydroxy ethyl Thiamin diphosphate  (cytosol)
   Genes: D933_RS0104100 or (D933_RS0113920 and D933_RS0113915) or D933_RS0100240 or (D933_RS0104340 and D933_RS0104345)

20. 2-Acetolactate pyruvate-lyase (carboxylating) (ACLS_b), EC 2.2.1.6
   (S)-2-Acetolactate + Thiamine diphosphate ⇌ Hydroxy ethyl Thiamin diphosphate + Pyruvate  (cytosol)
   Genes: 1265302.3.2511_7.peg or 1265302.3.2512_6.peg

21. Lipoamide synthase (LPAMS), EC 1.2.4.1
   S-Acetyldihydrolipoamide + Thiamine diphosphate → Hydroxy ethyl Thiamin diphosphate + lipoamide  (cytosol)
   Genes: D933_RS0104340 and D933_RS0104345

22. (S)-2-methylbutanoyl-CoA:oxygen 2,3-oxidoreductase (ACOAD20), EC 1.3.8.1
   2 2-methylbutanoyl-CoA(4-) + O2 → 2 2-methylcrotonoyl-CoA(4-) + 2 H2O  (cytosol)
   Genes: D933_RS0104035 or D933_RS0112475

23. dihydroxy-acid dehydratase (2,3-dihydroxy-3-methylbutanoate) (DHAD1), EC 4.2.1.9
   (R)-2,3-Dihydroxy-3-methylbutanoate → 3-methyl-2-oxobutanoate + H2O  (cytosol)
   Genes: 1265302.3.2513.peg

24. 3 hydroxyisobutyrate dehydrogenase (HIBD), EC 1.1.1.31
   3-hydroxy-2-methylpropanoate + NAD+ → 2-methyl-3-oxopropanoate + H+ + NADH  (cytosol)
   Genes: D933_RS0112145 or D933_RS0100990

25. (2R,3S)-3-methylmalate:NAD+ oxidoreductase (IPMD2)
   D-erythro-3-Methylmalate + NAD+ → 2-Oxobutanoate + CO2 + NADH  (cytosol)
   Genes: 1265302.3.2508.peg

26. 3-isopropylmalate dehydrogenase (EC 1.1.1.85) (IPMDr)
   3-Carboxy-2-hydroxy-4-methylpentanoate + NAD+ ⇌ 3-Carboxy-4-methyl-2-oxopentanoate + H+ + NADH  (cytosol)
   Genes: 1265302.3.2508.peg

27. 2-Oxo-4-methyl-3-carboxypentanoate decarboxylation (OMCDC), EC 1.1.1.85
   3-Carboxy-4-methyl-2-oxopentanoate + H+ → 4-methyl-2-oxopentanoate + CO2  (cytosol)

28. 3-isopropylmalate dehydratase (IPPMIa), EC 4.2.1.33
   3-Carboxy-2-hydroxy-4-methylpentanoate ⇌ 2-Isopropylmaleate + H2O  (cytosol)
   Genes: 1265302.3.2506_16.peg or 1265302.3.2507_15.peg

29. 2-isopropylmalate hydratase (IPPMIb), EC 4.2.1.33
   2-Isopropylmaleate + H2O ⇌ 3-Carboxy-3-hydroxy-4-methylpentanoate  (cytosol)
   Genes: 1265302.3.2506_16.peg or 1265302.3.2507_15.peg

30. ketol-acid reductoisomerase (2,3-dihydroxy-3-methylbutanoate) (KARA1), EC 1.1.1.86
   (R)-2,3-Dihydroxy-3-methylbutanoate + NADP+ ⇌ (S)-2-Acetolactate + H+ + NADPH  (cytosol)
   Genes: 1265302.3.2510.peg

31. (S)-2-Acetolactate isomerase (ALACI), EC 5.4.99.3, 1.1.1.86
   (S)-2-Acetolactate ⇌ 2-Oxo-3-hydroxyisovalerate  (cytosol)
   Genes: 1265302.3.2510.peg

32. ketol-acid reductoisomerase (2,3-dihydroxy-3-methylbutanoate) (KARA3), EC 1.1.1.86
   (R)-2,3-Dihydroxy-3-methylbutanoate + NADP+ ⇌ 2-Oxo-3-hydroxyisovalerate + H+ + NADPH  (cytosol)
   Genes: 1265302.3.2510.peg

33. 2-Methylacetyl-CoA thiolase (MACCOAT), EC 2.3.1.16
   2-methylacetoacetyl-CoA(4-) + CoA → Acetyl-CoA + Propanoyl-CoA  (cytosol)
   Genes: D933_RS0111405 or D933_RS0107990 or D933_RS0100985

Genes: D933_RS0113910, D933_RS0106465, D933_RS0106455, D933_RS0106460, 1265302.3.2509.peg, 1265302.3.2511_7.peg, 1265302.3.2512_6.peg, D933_RS0104100, D933_RS0113920, D933_RS0113915, D933_RS0100240, D933_RS0104340, D933_RS0104345, D933_RS0104035, D933_RS0112475, 1265302.3.2510.peg, 1265302.3.2513.peg, D933_RS0112145, D933_RS0100990, 1265302.3.1446_18.peg, 1265302.3.2508.peg, 1265302.3.2506_16.peg, 1265302.3.2507_15.peg, D933_RS0111405, D933_RS0107990, D933_RS0100985